One subsystem of Path2Models BMID000000141469, a genome-scale metabolic model of Streptococcus mutans serotype c (strain ATCC 700610 / UA159): 1 reaction and 2 genes.
The model assigns no subsystems; reactions are grouped by the KEGG pathway of their KEGG reaction, so a group may be only a fragment of its pathway. Arrows are two-way because the pipeline did not curate directions.

1. dTDPglucose 4,6-hydro-lyase, EC 4.2.1.46
   H2O + dTDP-4-dehydro-6-deoxy-alpha-D-glucose <-> dTDP-alpha-D-glucose  (intracellular)
   Genes: SMU_1457 or MetaCyc_GC7Z_1371_MONOMER

Genes: SMU_1457, MetaCyc_GC7Z_1371_MONOMER

Subsystem: Biosynthesis of vancomycin group antibiotics